One subsystem of Lactobacillus johnsonii strain BS15 (Tjmoutinho/Lactobacillus), a genome-scale metabolic model of Lactobacillus johnsonii: 3 reactions and 1 gene.
The model file names no subsystems; reactions are grouped by the subsystem or pathway that their identifiers have in BiGG, VMH, KEGG or MetaCyc, so a group may be only a fragment of its pathway.

- Acetyl-CoA + Propionyl-CoA ⇌ CoA + 2-Methylacetoacetyl-CoA in the cytosol. acetyl-CoA:propanoyl-CoA 2-C-acetyltransferase (EC 2.3.1.16, 2.3.1.9), encoded by 33959_._180_._peg_._778.
- 2-Oxoglutarate + L-Isoleucine → L-Glutamate + 3MOP in the cytosol. L-Isoleucine:2-oxoglutarate aminotransferase (EC 2.6.1.42), no gene assigned.
- 2-Oxoglutarate + L-Leucine → L-Glutamate + 4MOP in the cytosol. L-Leucine:2-oxoglutarate aminotransferase (EC 2.6.1.42, 2.6.1.6, 2.6.1.67), no gene assigned.

Subsystem: Valine, leucine and isoleucine degradation